bin24.mdl (vicru93/Community-scale-metabolic-modelling-in-AD): Cysteine and methionine metabolism
Organism: an organism or community that the file does not name
12 reactions and 23 genes.
The model file names no subsystems; reactions are grouped by the subsystem or pathway that their identifiers have in BiGG, VMH, KEGG or MetaCyc, so a group may be only a fragment of its pathway.

reaction | equation | compartment | EC | gene rule | PMID
rxn00423_c0: acetyl-CoA:L-serine O-acetyltransferase | Acetyl-CoA + L-Serine → CoA + O-Acetyl-L-serine | cytosol | 2.3.1.30 | bin24_SPAdes_re-assembly_contigs.fa_assembly.RAST.CDS.1651_mRNA and bin24_SPAdes_re-assembly_contigs.fa_assembly.RAST.CDS.1651 | -
rxn00649_c0: O3-acetyl-L-serine:hydrogen-sulfide 2-amino-2-carboxyethyltransferase | H2S + O-Acetyl-L-serine → Acetate + L-Cysteine | cytosol | 2.5.1.47, 2.5.1.65 | bin24_SPAdes_re-assembly_contigs.fa_assembly.RAST.CDS.1129 and bin24_SPAdes_re-assembly_contigs.fa_assembly.RAST.CDS.1129_mRNA | -
rxn00647_c0: L-Cysteine:2-oxoglutarate aminotransferase | 2-Oxoglutarate + L-Cysteine ⇌ L-Glutamate + Mercaptopyruvate | cytosol | 2.6.1.3, 2.6.1.1 | bin24_SPAdes_re-assembly_contigs.fa_assembly.RAST.CDS.1273_mRNA and bin24_SPAdes_re-assembly_contigs.fa_assembly.RAST.CDS.817 and bin24_SPAdes_re-assembly_contigs.fa_assembly.RAST.CDS.1273 and bin24_SPAdes_re-assembly_contigs.fa_assembly.RAST.CDS.817_mRNA | -
rxn01757_c0: L-Cysteate:2-oxoglutarate aminotransferase | 2-Oxoglutarate + L-Cysteate ⇌ L-Glutamate + 3-Sulfopyruvate | cytosol | 2.6.1.1 | bin24_SPAdes_re-assembly_contigs.fa_assembly.RAST.CDS.1273_mRNA and bin24_SPAdes_re-assembly_contigs.fa_assembly.RAST.CDS.817 and bin24_SPAdes_re-assembly_contigs.fa_assembly.RAST.CDS.1273 and bin24_SPAdes_re-assembly_contigs.fa_assembly.RAST.CDS.817_mRNA | -
rxn01022_c0: S-methyl-5'-thioadenosine:phosphate S-methyl-5-thio-alpha-D-ribosyl-transferase | Phosphate + 5-Methylthioadenosine ⇌ Adenine + methylthioribose-1-phosphate | cytosol | 2.4.2.28 | bin24_SPAdes_re-assembly_contigs.fa_assembly.RAST.CDS.1397_mRNA and bin24_SPAdes_re-assembly_contigs.fa_assembly.RAST.CDS.1397 | -
rxn03057_c0: 5-Methylthio-5-deoxy-D-ribose-1-phosphate ketol-isomerase | methylthioribose-1-phosphate ⇌ methylthioribulose-1-phosphate | cytosol | 5.3.1.23 | bin24_SPAdes_re-assembly_contigs.fa_assembly.RAST.CDS.1596_mRNA and bin24_SPAdes_re-assembly_contigs.fa_assembly.RAST.CDS.1596 | -
rxn01021_c0: Methylthioadenosine methylthioribohydrolase | H2O + 5-Methylthioadenosine → 5-Methylthio-D-ribose + Adenine | cytosol | 3.2.2.9, 3.2.2.16 | - | -
rxn00126_c0: ATP:L-methionine S-adenosyltransferase | H2O + ATP + L-Methionine → Phosphate + PPi + S-Adenosyl-L-methionine + H+ | cytosol | 2.5.1.6 | bin24_SPAdes_re-assembly_contigs.fa_assembly.RAST.CDS.1414_mRNA and bin24_SPAdes_re-assembly_contigs.fa_assembly.RAST.CDS.1414 | -
rxn00452_c0: S-Adenosyl-L-methionine:L-homocysteine S-methyltransferase | S-Adenosyl-L-methionine + Homocysteine → S-Adenosyl-homocysteine + L-Methionine + H+ | cytosol | 2.1.1.10 | - | -
rxn00141_c0: S-Adenosyl-L-homocysteine hydrolase | H2O + S-Adenosyl-homocysteine → Homocysteine + Adenosine | cytosol | 3.3.1.1 | bin24_SPAdes_re-assembly_contigs.fa_assembly.RAST.CDS.1598_mRNA and bin24_SPAdes_re-assembly_contigs.fa_assembly.RAST.CDS.1598 | -
rxn00693_c0: 5-Methyltetrahydrofolate:L-homocysteine S-methyltransferase | Homocysteine + 5-Methyltetrahydrofolate ⇌ L-Methionine + Tetrahydrofolate | cytosol | 2.1.1.13 | bin24_SPAdes_re-assembly_contigs.fa_assembly.RAST.CDS.1260_mRNA and bin24_SPAdes_re-assembly_contigs.fa_assembly.RAST.CDS.1260 | -
rxn06077_c0: L-methionine:oxidized-thioredoxin S-oxidoreductase | H2O + L-Methionine + trdox ⇌ L-Methionine S-oxide + trdrd | cytosol | 1.8.4.13, 1.8.4.14 | bin24_SPAdes_re-assembly_contigs.fa_assembly.RAST.CDS.1466 and bin24_SPAdes_re-assembly_contigs.fa_assembly.RAST.CDS.1797 and bin24_SPAdes_re-assembly_contigs.fa_assembly.RAST.CDS.1797_mRNA and bin24_SPAdes_re-assembly_contigs.fa_assembly.RAST.CDS.210_mRNA and bin24_SPAdes_re-assembly_contigs.fa_assembly.RAST.CDS.210 | -